AGORA2 Escherichia coli STEC H 1 8: Transport, periplasmatic (part 5 of 6)
Organism: Escherichia coli STEC H 1 8
1134 reactions.

758. MOPS transport via ABC system, periplasmatic (MOPSabcpp)
   ATP [cytosol] + H2O [cytosol] + 3-(n-Morpholino)Propanesulfonic Acid [periplasm] → ADP [cytosol] + H+ [cytosol] + 3-(n-Morpholino)Propanesulfonic Acid [cytosol] + phosphate [cytosol]

759. Menaquinone 7 secretion, periplasmatic (MQN7tepp)
   Menaquinone 7 [cytosol] → Menaquinone 7 [periplasm]

760. Menaquinone 7 diffusion extracellular to periplasm (MQN7tex)
   Menaquinone 7 [extracellular space] ⇌ Menaquinone 7 [periplasm]

761. Morphine 3-Glucuronide diffusion extracellular to periplasm (MRPHN_3GLCtex)
   Morphine 3-Glucuronide [extracellular space] ⇌ Morphine 3-Glucuronide [periplasm]

762. Glucuronate transport in via proton symport Morphine 3-Glucuronide, periplasmatic (MRPHN_3GLCt2pp)
   H+ [periplasm] + Morphine 3-Glucuronide [periplasm] → H+ [cytosol] + Morphine 3-Glucuronide [cytosol]

763. Morphine 6-Glucuronide diffusion extracellular to periplasm (MRPHN_6GLCtex)
   Morphine 6-Glucuronide [extracellular space] ⇌ Morphine 6-Glucuronide [periplasm]

764. Glucuronate transport in via proton symport Morphine 6-Glucuronide, periplasmatic (MRPHN_6GLCt2pp)
   H+ [periplasm] + Morphine 6-Glucuronide [periplasm] → H+ [cytosol] + Morphine 6-Glucuronide [cytosol]

765. beta-glucuronidase reaction product export Morphine, periplasmatic (MRPHNtepp)
   Morphine [cytosol] → Morphine [periplasm]

766. Morphine diffusion extracellular to periplasm (MRPHNtex)
   Morphine [extracellular space] ⇌ Morphine [periplasm]

767. methanesulfonate diffusion extracellular to periplasm (MSO3tex)
   methanesulfonate [extracellular space] ⇌ methanesulfonate [periplasm]

768. methanesulfonate transport via ABC system (periplasm), periplasmatic (MSO3abcpp)
   ATP [cytosol] + H2O [cytosol] + methanesulfonate [periplasm] → ADP [cytosol] + H+ [cytosol] + methanesulfonate [cytosol] + phosphate [cytosol]

769. Transport of Thf, Extracellular , periplasmatic (MTHFTepp)
   5-Methyltetrahydrofolate [cytosol] → 5-Methyltetrahydrofolate [periplasm]

770. Metronidazole Beta-D-Glucuronide diffusion extracellular to periplasm (MTZ_GLCtex)
   Metronidazole Beta-D-Glucuronide [extracellular space] ⇌ Metronidazole Beta-D-Glucuronide [periplasm]

771. Glucuronate transport in via proton symport Metronidazole Beta-D-Glucuronide, periplasmatic (MTZ_GLCt2pp)
   H+ [periplasm] + Metronidazole Beta-D-Glucuronide [periplasm] → H+ [cytosol] + Metronidazole Beta-D-Glucuronide [cytosol]

772. beta-glucuronidase reaction product export Metronidazole, periplasmatic (MTZtepp)
   Metronidazole [cytosol] → Metronidazole [periplasm]

773. Metronidazole diffusion extracellular to periplasm (MTZtex)
   Metronidazole [extracellular space] ⇌ Metronidazole [periplasm]

774. Sodium diffusion extracellular to periplasm (NA1tex)
   Sodium [extracellular space] ⇌ Sodium [periplasm]

775. Nicotinic acid transport by proton symport reversible, periplasmatic (NACt2rpp)
   H+ [cytosol] + Nicotinate [cytosol] ⇌ H+ [periplasm] + Nicotinate [periplasm]

776. Nicotinate diffusion extracellular to periplasm (NACtex)
   Nicotinate [extracellular space] ⇌ Nicotinate [periplasm]

777. Sodium Proton Antiporter (H:Na Is 1:1), periplasmatic (NAt3_1pp)
   H+ [periplasm] + Sodium [cytosol] ⇌ H+ [cytosol] + Sodium [periplasm]

778. Nicotinamide transport by proton symport reversible, periplasmatic (NCAMt2rpp)
   H+ [cytosol] + Nicotinamide [cytosol] ⇌ H+ [periplasm] + Nicotinamide [periplasm]

779. Nicotinamide diffusion extracellular to periplasm (NCAMtex)
   Nicotinamide [extracellular space] ⇌ Nicotinamide [periplasm]

780. Nitrosochloramphenicol diffusion extracellular to periplasm (NCHLPHNCLtex)
   Nitrosochloramphenicol [extracellular space] ⇌ Nitrosochloramphenicol [periplasm]

781. Transport of Ammonium ion, periplasmatic (NH4tbpp)
   Ammonium [periplasm] ⇌ Ammonium [cytosol]

782. Ammonium diffusion extracellular to periplasm (NH4tex)
   Ammonium [extracellular space] ⇌ Ammonium [periplasm]

783. NMN diffusion extracellular to periplasm (NMNtex)
   NMN [extracellular space] ⇌ NMN [periplasm]

784. NMN permease, periplasmatic (NMNPpp)
   NMN [periplasm] → NMN [cytosol]

785. Nitrite diffusion extracellular to periplasm (NO2tex)
   Nitrite [extracellular space] ⇌ Nitrite [periplasm]

786. nitrite transport in via proton symport, irreversible, periplasmatic (NO2t2pp)
   H+ [periplasm] + Nitrite [periplasm] → H+ [cytosol] + Nitrite [cytosol]

787. nitrate transport in via nitrite antiport, periplasmatic (NO3t7pp)
   Nitrite [cytosol] + Nitrate [periplasm] → Nitrite [periplasm] + Nitrate [cytosol]

788. Nitrate diffusion extracellular to periplasm (NO3tex)
   Nitrate [extracellular space] ⇌ Nitrate [periplasm]

789. nitrate transport via ABC system, periplasmatic (NO3abcpp), EC 3.6.3.26
   ATP [cytosol] + H2O [cytosol] + Nitrate [periplasm] → ADP [cytosol] + H+ [cytosol] + Nitrate [cytosol] + phosphate [cytosol]

790. Nisoldipine (M5) Glucuronide diffusion extracellular to periplasm (NSLDP_M5_GLCtex)
   Nisoldipine (M5) Glucuronide [extracellular space] ⇌ Nisoldipine (M5) Glucuronide [periplasm]

791. Glucuronate transport in via proton symport Nisoldipine (M5) Glucuronide, periplasmatic (NSLDP_M5_GLCt2pp)
   H+ [periplasm] + Nisoldipine (M5) Glucuronide [periplasm] → H+ [cytosol] + Nisoldipine (M5) Glucuronide [cytosol]

792. beta-glucuronidase reaction product export Nisoldipine (M5), periplasmatic (NSLDP_M5tepp)
   Nisoldipine (M5) [cytosol] → Nisoldipine (M5) [periplasm]

793. Nisoldipine (M5) diffusion extracellular to periplasm (NSLDP_M5tex)
   Nisoldipine (M5) [extracellular space] ⇌ Nisoldipine (M5) [periplasm]

794. Norverapamil Glucuronide diffusion extracellular to periplasm (NVERP_GLCtex)
   Norverapamil Glucuronide [extracellular space] ⇌ Norverapamil Glucuronide [periplasm]

795. Glucuronate transport in via proton symport Norverapamil Glucuronide, periplasmatic (NVERP_GLCt2pp)
   H+ [periplasm] + Norverapamil Glucuronide [periplasm] → H+ [cytosol] + Norverapamil Glucuronide [cytosol]

796. Norverapamil diffusion extracellular to periplasm (NVERPtex)
   Norverapamil [extracellular space] ⇌ Norverapamil [periplasm]

797. Nitrazepam, Benzalin, Neozepam diffusion extracellular to periplasm (NZPtex)
   Nitrazepam, Benzalin, Neozepam [extracellular space] ⇌ Nitrazepam, Benzalin, Neozepam [periplasm]

798. N-Hydroxylated Phenacetin Glucuronide diffusion extracellular to periplasm (N_OH_PHTN_GLCtex)
   N-Hydroxylated Phenacetin Glucuronide [extracellular space] ⇌ N-Hydroxylated Phenacetin Glucuronide [periplasm]

799. Glucuronate transport in via proton symport N-Hydroxylated Phenacetin Glucuronide, periplasmatic (N_OH_PHTN_GLCt2pp)
   N-Hydroxylated Phenacetin Glucuronide [periplasm] + H+ [periplasm] → N-Hydroxylated Phenacetin Glucuronide [cytosol] + H+ [cytosol]

800. beta-glucuronidase reaction product export N-Hydroxylated Phenacetin, periplasmatic (N_OH_PHTNtepp)
   N-Hydroxylated Phenacetin [cytosol] → N-Hydroxylated Phenacetin [periplasm]

801. N-Hydroxylated Phenacetin diffusion extracellular to periplasm (N_OH_PHTNtex)
   N-Hydroxylated Phenacetin [extracellular space] ⇌ N-Hydroxylated Phenacetin [periplasm]

802. O2 transport in via diffusion, periplasmatic (O2t5ipp)
   O2 [periplasm] → O2 [cytosol]

803. O2 diffusion extracellular to periplasm (O2tex)
   O2 [extracellular space] ⇌ O2 [periplasm]

804. octadecanoate (n-C18:0) diffusion extracellular to periplasm (OCDCAtex)
   octadecanoate (n-C18:0) [extracellular space] ⇌ octadecanoate (n-C18:0) [periplasm]

805. Octadecanoate transport via proton symport, periplasmatic (OCDCAt2pp)
   H+ [periplasm] + octadecanoate (n-C18:0) [periplasm] → H+ [cytosol] + octadecanoate (n-C18:0) [cytosol]

806. O-Desmethylepigalantamine Glucuronide diffusion extracellular to periplasm (ODSM_EGLTMN_GLCtex)
   O-Desmethylepigalantamine Glucuronide [extracellular space] ⇌ O-Desmethylepigalantamine Glucuronide [periplasm]

807. Glucuronate transport in via proton symport O-Desmethylepigalantamine Glucuronide, periplasmatic (ODSM_EGLTMN_GLCt2pp)
   H+ [periplasm] + O-Desmethylepigalantamine Glucuronide [periplasm] → H+ [cytosol] + O-Desmethylepigalantamine Glucuronide [cytosol]

808. beta-glucuronidase reaction product export O-Desmethylepigalantamine, periplasmatic (ODSM_EGLTMNtepp)
   O-Desmethylepigalantamine [cytosol] → O-Desmethylepigalantamine [periplasm]

809. O-Desmethylepigalantamine diffusion extracellular to periplasm (ODSM_EGLTMNtex)
   O-Desmethylepigalantamine [extracellular space] ⇌ O-Desmethylepigalantamine [periplasm]

810. O-Desmethylgalantamine Glucuronide diffusion extracellular to periplasm (ODSM_GLTMN_GLCtex)
   O-Desmethylgalantamine Glucuronide [extracellular space] ⇌ O-Desmethylgalantamine Glucuronide [periplasm]

811. Glucuronate transport in via proton symport O-Desmethylgalantamine Glucuronide, periplasmatic (ODSM_GLTMN_GLCt2pp)
   H+ [periplasm] + O-Desmethylgalantamine Glucuronide [periplasm] → H+ [cytosol] + O-Desmethylgalantamine Glucuronide [cytosol]

812. beta-glucuronidase reaction product export O-Desmethylgalantamine, periplasmatic (ODSM_GLTMNtepp)
   O-Desmethylgalantamine [cytosol] → O-Desmethylgalantamine [periplasm]

813. O-Desmethylgalantamine diffusion extracellular to periplasm (ODSM_GLTMNtex)
   O-Desmethylgalantamine [extracellular space] ⇌ O-Desmethylgalantamine [periplasm]

814. Etravarine Monohydroxylated Glucuronide (M7) diffusion extracellular to periplasm (OH_ETR_GLCtex)
   Etravarine Monohydroxylated Glucuronide (M7) [extracellular space] ⇌ Etravarine Monohydroxylated Glucuronide (M7) [periplasm]

815. Glucuronate transport in via proton symport Etravarine Monohydroxylated Glucuronide (M7), periplasmatic (OH_ETR_GLCt2pp)
   H+ [periplasm] + Etravarine Monohydroxylated Glucuronide (M7) [periplasm] → H+ [cytosol] + Etravarine Monohydroxylated Glucuronide (M7) [cytosol]

816. beta-glucuronidase reaction product export Etravarine Monohydroxylated (M1  M2  M3), periplasmatic (OH_ETRtepp)
   Etravarine Monohydroxylated (M1, M2, M3) [cytosol] → Etravarine Monohydroxylated (M1, M2, M3) [periplasm]

817. Etravarine Monohydroxylated (M1, M2, M3) diffusion extracellular to periplasm (OH_ETRtex)
   Etravarine Monohydroxylated (M1, M2, M3) [extracellular space] ⇌ Etravarine Monohydroxylated (M1, M2, M3) [periplasm]

818. Phenobarbital O-Glucuronide diffusion extracellular to periplasm (OH_PBL_GLCtex)
   Phenobarbital O-Glucuronide [extracellular space] ⇌ Phenobarbital O-Glucuronide [periplasm]

819. Glucuronate transport in via proton symport Phenobarbital O-Glucuronide, periplasmatic (OH_PBL_GLCt2pp)
   H+ [periplasm] + Phenobarbital O-Glucuronide [periplasm] → H+ [cytosol] + Phenobarbital O-Glucuronide [cytosol]

820. beta-glucuronidase reaction product export P-Hydroxyphenobarbital, periplasmatic (OH_PBLtepp)
   P-Hydroxyphenobarbital [cytosol] → P-Hydroxyphenobarbital [periplasm]

821. P-Hydroxyphenobarbital diffusion extracellular to periplasm (OH_PBLtex)
   P-Hydroxyphenobarbital [extracellular space] ⇌ P-Hydroxyphenobarbital [periplasm]

822. phenylacetate diffusion extracellular to periplasm (PACtex)
   phenylacetate [extracellular space] ⇌ phenylacetate [periplasm]

823. phenylacetate transport in via proton symporter, periplasmatic (PACt2rpp)
   H+ [periplasm] + phenylacetate [periplasm] ⇌ H+ [cytosol] + phenylacetate [cytosol]

824. Lead diffusion extracellular to periplasm (PBtex)
   Lead [extracellular space] ⇌ Lead [periplasm]

825. Lead (Pb+2) ABC transporter, periplasmatic (PBtpp)
   ATP [cytosol] + H2O [cytosol] + Lead [cytosol] → ADP [cytosol] + H+ [cytosol] + Lead [periplasm] + phosphate [cytosol]

826. p-Cresol diffusion extracellular to periplasm (PCRESOLtex)
   p-Cresol [extracellular space] ⇌ p-Cresol [periplasm]

827. p-cresol transport via proton symport, periplasmatic (PCRESOLt2rpp)
   H+ [periplasm] + p-Cresol [periplasm] ⇌ H+ [cytosol] + p-Cresol [cytosol]

828. Protoheme diffusion extracellular to periplasm (PHEMEtex)
   Protoheme [extracellular space] ⇌ Protoheme [periplasm]

829. Heme transport via ABC system, periplasmatic (HEMEtipp)
   ATP [cytosol] + H2O [cytosol] + Protoheme [periplasm] → ADP [cytosol] + H+ [cytosol] + Protoheme [cytosol] + phosphate [cytosol]

830. L-phenylalanine diffusion extracellular to periplasm (PHE_Ltex)
   L-phenylalanine [extracellular space] ⇌ L-phenylalanine [periplasm]

831. L-phenylalanine transport via proton symport, periplasmatic (PHEt2pp)
   H+ [periplasm] + L-phenylalanine [periplasm] → H+ [cytosol] + L-phenylalanine [cytosol]

832. Transport of L-Phenylalanine  via Diffusion, periplasmatic (PHEtecpp)
   L-phenylalanine [periplasm] ⇌ L-phenylalanine [cytosol]

833. 3-(3-Hydroxyphenyl)Propionate Glucuronide diffusion extracellular to periplasm (PHPPA_GLCtex)
   3-(3-Hydroxyphenyl)Propionate Glucuronide [extracellular space] ⇌ 3-(3-Hydroxyphenyl)Propionate Glucuronide [periplasm]

834. Glucuronate transport in via proton symport 3-(3-Hydroxyphenyl)Propionate Glucuronide, periplasmatic (PHPPA_GLCt2pp)
   H+ [periplasm] + 3-(3-Hydroxyphenyl)Propionate Glucuronide [periplasm] → H+ [cytosol] + 3-(3-Hydroxyphenyl)Propionate Glucuronide [cytosol]

835. beta-glucuronidase reaction product export 3-(3-hydroxyphenyl)propionate, periplasmatic (PHPPAtepp)
   p-hydroxyphenylpropionic acid [cytosol] → p-hydroxyphenylpropionic acid [periplasm]

836. p-hydroxyphenylpropionic acid diffusion extracellular to periplasm (PHPPAtex)
   p-hydroxyphenylpropionic acid [extracellular space] ⇌ p-hydroxyphenylpropionic acid [periplasm]

837. Phenacetin Glucuronide diffusion extracellular to periplasm (PHTN_GLCtex)
   Phenacetin Glucuronide [extracellular space] ⇌ Phenacetin Glucuronide [periplasm]

838. Glucuronate transport in via proton symport Phenacetin Glucuronide, periplasmatic (PHTN_GLCt2pp)
   H+ [periplasm] + Phenacetin Glucuronide [periplasm] → H+ [cytosol] + Phenacetin Glucuronide [cytosol]

839. Pimelate diffusion extracellular to periplasm (PIMEtex)
   Pimelate [extracellular space] ⇌ Pimelate [periplasm]

840. pimelate transport via diffusion, reversible, periplasmatic (PIMEtrpp)
   Pimelate [periplasm] ⇌ Pimelate [cytosol]

841. phosphate transport via ABC system, periplasmatic (PIabcpp)
   ATP [cytosol] + H2O [cytosol] + phosphate [periplasm] → ADP [cytosol] + H+ [cytosol] + 2 phosphate [cytosol]

842. PIt6b irreversible, periplasmatic (PIt6bipp)
   H+ [periplasm] + phosphate [periplasm] → H+ [cytosol] + phosphate [cytosol]

843. PIt7ir, periplasmatic (PIt7irpp)
   3 Sodium [periplasm] + phosphate [periplasm] → 3 Sodium [cytosol] + phosphate [cytosol]

844. hydrogenphosphate diffusion extracellular to periplasm (PItex)
   phosphate [extracellular space] ⇌ phosphate [periplasm]

845. (R)-Pantothenate diffusion extracellular to periplasm (PNTO_Rtex)
   (R)-Pantothenate [extracellular space] ⇌ (R)-Pantothenate [periplasm]

846. Pantothenate sodium symporter, periplasmatic (PNTOt4pp)
   Sodium [periplasm] + (R)-Pantothenate [periplasm] → Sodium [cytosol] + (R)-Pantothenate [cytosol]

847. Propionate transport via proton symport reversible, periplasmatic (PPAt2rpp)
   H+ [cytosol] + Propionate [cytosol] ⇌ H+ [periplasm] + Propionate [periplasm]

848. propionate diffusion extracellular to periplasm (PPAtex)
   Propionate [extracellular space] ⇌ Propionate [periplasm]

849. Diphosphate export via proton symport, periplasmatic (PPIt2epp)
   H+ [cytosol] + Diphosphate [cytosol] → H+ [periplasm] + Diphosphate [periplasm]

850. Diphosphate diffusion extracellular to periplasm (PPItex)
   Diphosphate [extracellular space] ⇌ Diphosphate [periplasm]

851. Phenylpropanoate diffusion extracellular to periplasm (PPPNtex)
   Phenylpropanoate [extracellular space] ⇌ Phenylpropanoate [periplasm]

852. 3-phenylpropionate transport via proton symport, reversible, periplasmatic (PPPNt2rpp)
   H+ [periplasm] + Phenylpropanoate [periplasm] ⇌ H+ [cytosol] + Phenylpropanoate [cytosol]

853. Probenecid Acyl Beta-D-Glucuronide diffusion extracellular to periplasm (PROB_GLCtex)
   Probenecid Acyl Beta-D-Glucuronide [extracellular space] ⇌ Probenecid Acyl Beta-D-Glucuronide [periplasm]

854. Glucuronate transport in via proton symport Probenecid Acyl Beta-D-Glucuronide, periplasmatic (PROB_GLCt2pp)
   H+ [periplasm] + Probenecid Acyl Beta-D-Glucuronide [periplasm] → H+ [cytosol] + Probenecid Acyl Beta-D-Glucuronide [cytosol]

855. beta-glucuronidase reaction product export Probenecid, periplasmatic (PROBtepp)
   Probenecid [cytosol] → Probenecid [periplasm]

856. Probenecid diffusion extracellular to periplasm (PROBtex)
   Probenecid [extracellular space] ⇌ Probenecid [periplasm]

857. Prontosil Glucuronide diffusion extracellular to periplasm (PRONT_GLCtex)
   Prontosil Glucuronide [extracellular space] ⇌ Prontosil Glucuronide [periplasm]

858. Glucuronate transport in via proton symport Prontosil Glucuronide, periplasmatic (PRONT_GLCt2pp)
   H+ [periplasm] + Prontosil Glucuronide [periplasm] → H+ [cytosol] + Prontosil Glucuronide [cytosol]

859. beta-glucuronidase reaction product export Prontosil, periplasmatic (PRONTtepp)
   Prontosil [cytosol] → Prontosil [periplasm]

860. Prontosil diffusion extracellular to periplasm (PRONTtex)
   Prontosil [extracellular space] ⇌ Prontosil [periplasm]

861. Propranolol Glucuronide diffusion extracellular to periplasm (PROPL_GLCtex)
   Propranolol Glucuronide [extracellular space] ⇌ Propranolol Glucuronide [periplasm]

862. Glucuronate transport in via proton symport Propranolol Glucuronide, periplasmatic (PROPL_GLCt2pp)
   H+ [periplasm] + Propranolol Glucuronide [periplasm] → H+ [cytosol] + Propranolol Glucuronide [cytosol]

863. beta-glucuronidase reaction product export Propranolol, periplasmatic (PROPLtepp)
   Propranolol [cytosol] → Propranolol [periplasm]

864. Propranolol diffusion extracellular to periplasm (PROPLtex)
   Propranolol [extracellular space] ⇌ Propranolol [periplasm]

865. L-proline diffusion extracellular to periplasm (PRO_Ltex)
   L-proline [extracellular space] ⇌ L-proline [periplasm]

866. Transport of Proline via Pat4, periplasmatic (PROPAT4tepp)
   L-proline [periplasm] ⇌ L-proline [cytosol]

867. L-proline transport via ABC system, periplasmatic (PROabcpp)
   ATP [cytosol] + H2O [cytosol] + L-proline [periplasm] → ADP [cytosol] + H+ [cytosol] + phosphate [cytosol] + L-proline [cytosol]

868. L proline transport in via proton symport, periplasmatic (PROt2pp)
   H+ [periplasm] + L-proline [periplasm] → H+ [cytosol] + L-proline [cytosol]

869. Na+/Proline-L Symporter, periplasmatic (PROt4pp)
   Sodium [periplasm] + L-proline [periplasm] → Sodium [cytosol] + L-proline [cytosol]

870. Paroxetine Mii Glucuronide diffusion extracellular to periplasm (PRX_MII_GLCtex)
   Paroxetine Mii Glucuronide [extracellular space] ⇌ Paroxetine Mii Glucuronide [periplasm]

871. Glucuronate transport in via proton symport Paroxetine Mii Glucuronide, periplasmatic (PRX_MII_GLCt2pp)
   H+ [periplasm] + Paroxetine Mii Glucuronide [periplasm] → H+ [cytosol] + Paroxetine Mii Glucuronide [cytosol]

872. beta-glucuronidase reaction product export Paroxetine Mii, periplasmatic (PRX_MIItepp)
   Paroxetine Mii [cytosol] → Paroxetine Mii [periplasm]

873. Paroxetine Mii diffusion extracellular to periplasm (PRX_MIItex)
   Paroxetine Mii [extracellular space] ⇌ Paroxetine Mii [periplasm]

874. Paroxetine Mi Glucuronide diffusion extracellular to periplasm (PRX_MI_GLCtex)
   Paroxetine Mi Glucuronide [extracellular space] ⇌ Paroxetine Mi Glucuronide [periplasm]

875. Glucuronate transport in via proton symport Paroxetine Mi Glucuronide, periplasmatic (PRX_MI_GLCt2pp)
   H+ [periplasm] + Paroxetine Mi Glucuronide [periplasm] → H+ [cytosol] + Paroxetine Mi Glucuronide [cytosol]

876. beta-glucuronidase reaction product export Paroxetine Mi, periplasmatic (PRX_MItepp)
   Paroxetine Mi [cytosol] → Paroxetine Mi [periplasm]

877. Paroxetine Mi diffusion extracellular to periplasm (PRX_MItex)
   Paroxetine Mi [extracellular space] ⇌ Paroxetine Mi [periplasm]

878. pitavastatin-glucuronide diffusion extracellular to periplasm (PTVSTGLUCtex)
   pitavastatin-glucuronide [extracellular space] ⇌ pitavastatin-glucuronide [periplasm]

879. Glucuronate transport in via proton symport pitavastatin-glucuronide, periplasmatic (PTVSTGLUCt2pp)
   H+ [periplasm] + pitavastatin-glucuronide [periplasm] → H+ [cytosol] + pitavastatin-glucuronide [cytosol]

880. beta-glucuronidase reaction product export pitavastatin, periplasmatic (PTVSTtepp)
   pitavastatin [cytosol] → pitavastatin [periplasm]

881. pitavastatin diffusion extracellular to periplasm (PTVSTtex)
   pitavastatin [extracellular space] ⇌ pitavastatin [periplasm]

882. pravastatin glucuronide diffusion extracellular to periplasm (PVSGLUCtex)
   pravastatin glucuronide [extracellular space] ⇌ pravastatin glucuronide [periplasm]

883. Glucuronate transport in via proton symport pravastatin glucuronide, periplasmatic (PVSGLUCt2pp)
   H+ [periplasm] + pravastatin glucuronide [periplasm] → H+ [cytosol] + pravastatin glucuronide [cytosol]

884. beta-glucuronidase reaction product export pravastatin, periplasmatic (PVStepp)
   pravastatin [cytosol] → pravastatin [periplasm]

885. pravastatin diffusion extracellular to periplasm (PVStex)
   pravastatin [extracellular space] ⇌ pravastatin [periplasm]

886. Pyridoxamine diffusion extracellular to periplasm (PYDAMtex)
   Pyridoxamine [extracellular space] ⇌ Pyridoxamine [periplasm]

887. Pyridoxamine transport via ECF transporter, periplasmatic (PYDAMabcpp)
   ATP [cytosol] + H2O [cytosol] + Pyridoxamine [periplasm] → ADP [cytosol] + H+ [cytosol] + phosphate [cytosol] + Pyridoxamine [cytosol]

888. Pyridoxine diffusion extracellular to periplasm (PYDXNtex)
   Pyridoxine [extracellular space] ⇌ Pyridoxine [periplasm]

889. Pyridoxine transport via ECF transporter, periplasmatic (PYDXNabcpp)
   ATP [cytosol] + H2O [cytosol] + Pyridoxine [periplasm] → ADP [cytosol] + H+ [cytosol] + phosphate [cytosol] + Pyridoxine [cytosol]

890. Pyridoxal diffusion extracellular to periplasm (PYDXtex)
   Pyridoxal [extracellular space] ⇌ Pyridoxal [periplasm]

891. Pyridoxal transport via ECF transporter, periplasmatic (PYDXabcpp)
   ATP [cytosol] + H2O [cytosol] + Pyridoxal [periplasm] → ADP [cytosol] + H+ [cytosol] + phosphate [cytosol] + Pyridoxal [cytosol]

892. Ubiquinone-8 diffusion extracellular to periplasm (Q8tex)
   Ubiquinone-8 [extracellular space] ⇌ Ubiquinone-8 [periplasm]

893. Lactam N-Glucuronide Of R406 diffusion extracellular to periplasm (R406_GLCtex)
   Lactam N-Glucuronide Of R406 [extracellular space] ⇌ Lactam N-Glucuronide Of R406 [periplasm]

894. Glucuronate transport in via proton symport Lactam N-Glucuronide Of R406, periplasmatic (R406_GLCt2pp)
   H+ [periplasm] + Lactam N-Glucuronide Of R406 [periplasm] → H+ [cytosol] + Lactam N-Glucuronide Of R406 [cytosol]

895. beta-glucuronidase reaction product export R406, periplasmatic (R406tepp)
   R406 [cytosol] → R406 [periplasm]

896. R406 diffusion extracellular to periplasm (R406tex)
   R406 [extracellular space] ⇌ R406 [periplasm]

897. Glucuronide R529 diffusion extracellular to periplasm (R529_GLCtex)
   Glucuronide R529 [extracellular space] ⇌ Glucuronide R529 [periplasm]

898. Glucuronate transport in via proton symport Glucuronide R529, periplasmatic (R529_GLCt2pp)
   H+ [periplasm] + Glucuronide R529 [periplasm] → H+ [cytosol] + Glucuronide R529 [cytosol]

899. beta-glucuronidase reaction product export R529, periplasmatic (R529tepp)
   R529 [cytosol] → R529 [periplasm]

900. R529 diffusion extracellular to periplasm (R529tex)
   R529 [extracellular space] ⇌ R529 [periplasm]

901. R788 (Fostamatinib) diffusion extracellular to periplasm (R788tex)
   R788 (Fostamatinib) [extracellular space] ⇌ R788 (Fostamatinib) [periplasm]

902. regorafenib-N-?î?Ö-glucuronide diffusion extracellular to periplasm (REGFNB_GLCtex)
   regorafenib-N-ß-glucuronide [extracellular space] ⇌ regorafenib-N-ß-glucuronide [periplasm]

903. Glucuronate transport in via proton symport regorafenib-glucuronide, periplasmatic (REGFNB_GLCt2pp)
   H+ [periplasm] + regorafenib-N-ß-glucuronide [periplasm] → H+ [cytosol] + regorafenib-N-ß-glucuronide [cytosol]

904. beta-glucuronidase reaction product export regorafenib, periplasmatic (REGFNBtepp)
   Regorafenib [cytosol] → Regorafenib [periplasm]

905. Regorafenib diffusion extracellular to periplasm (REGFNBtex)
   Regorafenib [extracellular space] ⇌ Regorafenib [periplasm]

906. Repaglinide Acyl-Beta-D-Glucuronide diffusion extracellular to periplasm (REP_GLCtex)
   Repaglinide Acyl-Beta-D-Glucuronide [extracellular space] ⇌ Repaglinide Acyl-Beta-D-Glucuronide [periplasm]

907. Glucuronate transport in via proton symport Repaglinide Acyl-Beta-D-Glucuronide, periplasmatic (REP_GLCt2pp)
   H+ [periplasm] + Repaglinide Acyl-Beta-D-Glucuronide [periplasm] → H+ [cytosol] + Repaglinide Acyl-Beta-D-Glucuronide [cytosol]

908. beta-glucuronidase reaction product export Repaglinide, periplasmatic (REPtepp)
   Repaglinide [cytosol] → Repaglinide [periplasm]

909. Repaglinide diffusion extracellular to periplasm (REPtex)
   Repaglinide [extracellular space] ⇌ Repaglinide [periplasm]

910. Riboflavin diffusion extracellular to periplasm (RIBFLVtex)
   Riboflavin [extracellular space] ⇌ Riboflavin [periplasm]

911. riboflavin transport in via proton symport reversible, periplasmatic (RIBFLVt2rpp)
   H+ [periplasm] + Riboflavin [periplasm] ⇌ H+ [cytosol] + Riboflavin [cytosol]

912. D-ribose diffusion extracellular to periplasm (RIB_Dtex)
   D-ribose [extracellular space] ⇌ D-ribose [periplasm]

913. D-ribose transport via ABC system, periplasmatic (RIBabcpp), EC 3.6.3.17
   ATP [cytosol] + H2O [cytosol] + D-ribose [periplasm] → ADP [cytosol] + H+ [cytosol] + phosphate [cytosol] + D-ribose [cytosol]

914. D-ribose transport out via ABC system, periplasmatic (RIBABCtepp)
   ATP [cytosol] + H2O [cytosol] + D-ribose [cytosol] → ADP [cytosol] + H+ [cytosol] + phosphate [cytosol] + D-ribose [periplasm]

915. L-Rhamnose diffusion extracellular to periplasm (RMNtex)
   L-Rhamnose [extracellular space] ⇌ L-Rhamnose [periplasm]

916. L-rhamnose transport via proton symport, periplasmatic (RMNt2pp)
   H+ [periplasm] + L-Rhamnose [periplasm] ⇌ H+ [cytosol] + L-Rhamnose [cytosol]

917. SKF 104557 Carbamyl Glucuronide diffusion extracellular to periplasm (RPN_104557_CB_GLCtex)
   SKF 104557 Carbamyl Glucuronide [extracellular space] ⇌ SKF 104557 Carbamyl Glucuronide [periplasm]

918. Glucuronate transport in via proton symport SKF 104557 Carbamyl Glucuronide, periplasmatic (RPN_104557_CB_GLCt2pp)
   H+ [periplasm] + SKF 104557 Carbamyl Glucuronide [periplasm] → H+ [cytosol] + SKF 104557 Carbamyl Glucuronide [cytosol]

919. beta-glucuronidase reaction product export SKF 104557  (N-Despropyl Ropinirole), periplasmatic (RPN_104557tepp)
   SKF 104557 (N-Despropyl Ropinirole) [cytosol] → SKF 104557 (N-Despropyl Ropinirole) [periplasm]

920. SKF 104557  (N-Despropyl Ropinirole) diffusion extracellular to periplasm (RPN_104557tex)
   SKF 104557 (N-Despropyl Ropinirole) [extracellular space] ⇌ SKF 104557 (N-Despropyl Ropinirole) [periplasm]

921. SKF 96990 Glucuronide diffusion extracellular to periplasm (RPN_96990_GLCtex)
   SKF 96990 Glucuronide [extracellular space] ⇌ SKF 96990 Glucuronide [periplasm]

922. Glucuronate transport in via proton symport SKF 96990 Glucuronide, periplasmatic (RPN_96990_GLCt2pp)
   H+ [periplasm] + SKF 96990 Glucuronide [periplasm] → H+ [cytosol] + SKF 96990 Glucuronide [cytosol]

923. beta-glucuronidase reaction product export SKF 96990, periplasmatic (RPN_96990tepp)
   SKF 96990 [cytosol] → SKF 96990 [periplasm]

924. SKF 96990 diffusion extracellular to periplasm (RPN_96990tex)
   SKF 96990 [extracellular space] ⇌ SKF 96990 [periplasm]

925. SKF 89124 Glucuronide diffusion extracellular to periplasm (RPN_OH_GLCtex)
   SKF 89124 Glucuronide [extracellular space] ⇌ SKF 89124 Glucuronide [periplasm]

926. Glucuronate transport in via proton symport SKF 89124 Glucuronide, periplasmatic (RPN_OH_GLCt2pp)
   H+ [periplasm] + SKF 89124 Glucuronide [periplasm] → H+ [cytosol] + SKF 89124 Glucuronide [cytosol]

927. beta-glucuronidase reaction product export Hydroxy Ropinirole, periplasmatic (RPN_OHtepp)
   Hydroxy Ropinirole [cytosol] → Hydroxy Ropinirole [periplasm]

928. Hydroxy Ropinirole diffusion extracellular to periplasm (RPN_OHtex)
   Hydroxy Ropinirole [extracellular space] ⇌ Hydroxy Ropinirole [periplasm]

929. rosuvastatin-glucuronide diffusion extracellular to periplasm (RSVGLUCtex)
   rosuvastatin-glucuronide [extracellular space] ⇌ rosuvastatin-glucuronide [periplasm]

930. Glucuronate transport in via proton symport rosuvastatin-glucuronide, periplasmatic (RSVGLUCt2pp)
   H+ [periplasm] + rosuvastatin-glucuronide [periplasm] → H+ [cytosol] + rosuvastatin-glucuronide [cytosol]

931. beta-glucuronidase reaction product export rosuvastatin, periplasmatic (RSVtepp)
   rosuvastatin [cytosol] → rosuvastatin [periplasm]

932. rosuvastatin diffusion extracellular to periplasm (RSVtex)
   rosuvastatin [extracellular space] ⇌ rosuvastatin [periplasm]

933. R-6-Hydroxywarfarin Glucuronate diffusion extracellular to periplasm (R_6OH_WARF_GLCtex)
   R-6-Hydroxywarfarin Glucuronate [extracellular space] ⇌ R-6-Hydroxywarfarin Glucuronate [periplasm]

934. Glucuronate transport in via proton symport R-6-Hydroxywarfarin Glucuronate, periplasmatic (R_6OH_WARF_GLCt2pp)
   R-6-Hydroxywarfarin Glucuronate [periplasm] + H+ [periplasm] → R-6-Hydroxywarfarin Glucuronate [cytosol] + H+ [cytosol]

935. beta-glucuronidase reaction product export R-6-Hydroxywarfarin, periplasmatic (R_6OH_WARFtepp)
   R-6-Hydroxywarfarin [cytosol] → R-6-Hydroxywarfarin [periplasm]

936. R-6-Hydroxywarfarin diffusion extracellular to periplasm (R_6OH_WARFtex)
   R-6-Hydroxywarfarin [extracellular space] ⇌ R-6-Hydroxywarfarin [periplasm]

937. R-7-Hydroxy Warfarin Glucuronate diffusion extracellular to periplasm (R_7OH_WARF_GLCtex)
   R-7-Hydroxy Warfarin Glucuronate [extracellular space] ⇌ R-7-Hydroxy Warfarin Glucuronate [periplasm]

938. Glucuronate transport in via proton symport R-7-Hydroxy Warfarin Glucuronate, periplasmatic (R_7OH_WARF_GLCt2pp)
   R-7-Hydroxy Warfarin Glucuronate [periplasm] + H+ [periplasm] → R-7-Hydroxy Warfarin Glucuronate [cytosol] + H+ [cytosol]

939. beta-glucuronidase reaction product export R-7-Hydroxywarfarin, periplasmatic (R_7OH_WARFtepp)
   R-7-Hydroxywarfarin [cytosol] → R-7-Hydroxywarfarin [periplasm]

940. R-7-Hydroxywarfarin diffusion extracellular to periplasm (R_7OH_WARFtex)
   R-7-Hydroxywarfarin [extracellular space] ⇌ R-7-Hydroxywarfarin [periplasm]

941. R-8-Hydroxywarfarin Glucuronate diffusion extracellular to periplasm (R_8OH_WARF_GLCtex)
   R-8-Hydroxywarfarin Glucuronate [extracellular space] ⇌ R-8-Hydroxywarfarin Glucuronate [periplasm]

942. Glucuronate transport in via proton symport R-8-Hydroxywarfarin Glucuronate, periplasmatic (R_8OH_WARF_GLCt2pp)
   R-8-Hydroxywarfarin Glucuronate [periplasm] + H+ [periplasm] → R-8-Hydroxywarfarin Glucuronate [cytosol] + H+ [cytosol]

943. beta-glucuronidase reaction product export R-8-Hydroxywarfarin, periplasmatic (R_8OH_WARFtepp)
   R-8-Hydroxywarfarin [cytosol] → R-8-Hydroxywarfarin [periplasm]

944. R-8-Hydroxywarfarin diffusion extracellular to periplasm (R_8OH_WARFtex)
   R-8-Hydroxywarfarin [extracellular space] ⇌ R-8-Hydroxywarfarin [periplasm]

945. Salicin diffusion extracellular to periplasm (SALCNtex)
   Salicin [extracellular space] ⇌ Salicin [periplasm]

946. salicin transport via PEP:Pyr PTS, periplasmatic (SALCptspp)
   Phosphoenolpyruvate [cytosol] + Salicin [periplasm] → Pyruvate [cytosol] + Salicin 6-phosphate [cytosol]

947. D-glucitol diffusion extracellular to periplasm (SBT_Dtex)
   D-glucitol [extracellular space] ⇌ D-glucitol [periplasm]

948. D sorbitol transport via PEPPyr PTS, periplasmatic (SBTptspp)
   Phosphoenolpyruvate [cytosol] + D-glucitol [periplasm] → Pyruvate [cytosol] + D-Sorbitol 6-phosphate [cytosol]

949. beta-glucuronidase reaction product export Sb-611855 (Intermediate Of M3), periplasmatic (SB_611855tepp)
   Sb-611855 (Intermediate Of M3) [cytosol] → Sb-611855 (Intermediate Of M3) [periplasm]

950. Sb-611855 (Intermediate Of M3) diffusion extracellular to periplasm (SB_611855tex)
   Sb-611855 (Intermediate Of M3) [extracellular space] ⇌ Sb-611855 (Intermediate Of M3) [periplasm]

951. beta-glucuronidase reaction product export Sb_Y (Intermediate Of M4), periplasmatic (SB_Ytepp)
   Sb_Y (Intermediate Of M4) [cytosol] → Sb_Y (Intermediate Of M4) [periplasm]

952. Sb_Y (Intermediate Of M4) diffusion extracellular to periplasm (SB_Ytex)
   Sb_Y (Intermediate Of M4) [extracellular space] ⇌ Sb_Y (Intermediate Of M4) [periplasm]

953. SCH 488128 diffusion extracellular to periplasm (SCH_488128tex)
   SCH 488128 [extracellular space] ⇌ SCH 488128 [periplasm]

954. Glucuronate transport in via proton symport SCH 488128, periplasmatic (SCH_488128t2pp)
   H+ [periplasm] + SCH 488128 [periplasm] → H+ [cytosol] + SCH 488128 [cytosol]

955. SCH 57871 Glucuronide diffusion extracellular to periplasm (SCH_57871_GLCtex)
   SCH 57871 Glucuronide [extracellular space] ⇌ SCH 57871 Glucuronide [periplasm]